One subsystem of 1965593.0 (lanl/friendlyNets), a genome-scale metabolic model of Gordonibacter sp. An232A: 4 reactions and 3 genes.
The model file names no subsystems; reactions are grouped by the subsystem or pathway that their identifiers have in BiGG, VMH, KEGG or MetaCyc, so a group may be only a fragment of its pathway.

reaction | equation | compartment | EC | gene rule | PMID
D-Fructose-1,6-bisphosphate 1-phosphohydrolase | D-fructose-1,6-bisphosphate + H2O => D-fructose-6-phosphate + Phosphate | cytosol | 3.1.3.11 | WP_114600314.1 or WP_114601067.1 | -
D-fructose-1,6-bisphosphate D-glyceraldehyde-3-phosphate-lyase (glycerone-phosphate-forming) | D-fructose-1,6-bisphosphate <=> Glycerone-phosphate + Glyceraldehyde3-phosphate | cytosol | 4.1.2.13 | WP_114601774.1 | -
methanol:NAD+ oxidoreductase | Methanol + NAD => NADH + Formaldehyde + H+ | cytosol | 1.1.1.244 | - | -
S-(hydroxymethyl)glutathione synthase | GSH + Formaldehyde <=> S-(Hydroxymethyl)glutathione | cytosol | 4.4.1.22 | - | -

Genes: WP_114600314.1, WP_114601067.1, WP_114601774.1

Subsystem: Methane metabolism